Pathway: Metabolic pathways - Halichoeres trimaculatus (threespot wrasse) (part 3 of 12)
KEGG pathway htc01100
Organism: Halichoeres trimaculatus (threespot wrasse) (Eukaryotes > Animals > Fishes > other Teleostei)
The steps and any description are KEGG's general ones. This genome's genes are matched to them by orthology.
Only part of this genome's gene assignments is listed here.

[C19/C18-Steroid hormone biosynthesis, pregnenolone => androstenedione => estrone (module M00110, complete in this genome)]
Step 1: Pregnenolone <=> 17alpha-Hydroxypregnenolone. Pregnenolone + [Reduced NADPH---hemoprotein reductase] + Oxygen <=> 17alpha-Hydroxypregnenolone + [Oxidized NADPH---hemoprotein reductase] + H2O (R03783, EC 1.14.14.19). Catalysed by steroid 17alpha-monooxygenase / 17alpha-hydroxyprogesterone deacetylase: cyp17a1 (141795442), cyp17a2 (141811218).
Step 2: 17alpha-Hydroxypregnenolone <=> Dehydroepiandrosterone. 17alpha-Hydroxypregnenolone + [Reduced NADPH---hemoprotein reductase] + Oxygen <=> Dehydroepiandrosterone + Acetate + [Oxidized NADPH---hemoprotein reductase] + H2O (R08517, EC 1.14.14.32). Catalysed by steroid 17alpha-monooxygenase / 17alpha-hydroxyprogesterone deacetylase: cyp17a1, cyp17a2.
Step 3: Dehydroepiandrosterone <=> Androstenedione. Dehydroepiandrosterone + NAD+ <=> Androstenedione + NADH + H+ (R01837, EC 1.1.1.145, 5.3.3.1). Catalysed by 3beta-hydroxy-Delta5-steroid dehydrogenase / steroid Delta-isomerase: hsd3b1.
Step 4: Androstenedione <=> 19-Hydroxyandrost-4-ene-3,17-dione. Androstenedione + [Reduced NADPH---hemoprotein reductase] + Oxygen <=> 19-Hydroxyandrost-4-ene-3,17-dione + [Oxidized NADPH---hemoprotein reductase] + H2O (R01840, EC 1.14.14.14). Catalysed by aromatase: cyp19a1a (141787349), cyp19a1b (141796991).
Step 5: 19-Hydroxyandrost-4-ene-3,17-dione <=> 19-Oxoandrost-4-ene-3,17-dione. 19-Hydroxyandrost-4-ene-3,17-dione + [Reduced NADPH---hemoprotein reductase] + Oxygen <=> 19-Oxoandrost-4-ene-3,17-dione + [Oxidized NADPH---hemoprotein reductase] + 2 H2O (R04759, EC 1.14.14.14). Catalysed by aromatase: cyp19a1a, cyp19a1b.
Step 6: 19-Oxoandrost-4-ene-3,17-dione <=> Estrone. 19-Oxoandrost-4-ene-3,17-dione + Oxygen + [Reduced NADPH---hemoprotein reductase] <=> Estrone + Formate + [Oxidized NADPH---hemoprotein reductase] + H2O (R02351, EC 1.14.14.14). Catalysed by aromatase: cyp19a1a, cyp19a1b.

[Ubiquinone biosynthesis, eukaryotes, 4-hydroxybenzoate + polyprenyl-PP => ubiquinone (module M00128, complete in this genome)]
Step 1: 4-Hydroxybenzoate + all-trans-Polyprenyl diphosphate <=> 4-Hydroxy-3-polyprenylbenzoate. all-trans-Polyprenyl diphosphate + 4-Hydroxybenzoate <=> 4-Hydroxy-3-polyprenylbenzoate + Diphosphate (R05000, EC 2.5.1.39). Catalysed by 4-hydroxybenzoate polyprenyltransferase: coq2 (141790660).
Step 2: 4-Hydroxy-3-polyprenylbenzoate <=> 3,4-Dihydroxy-5-polyprenylbenzoate. Reaction R08770.
Step 3: 3,4-Dihydroxy-5-polyprenylbenzoate <=> 3-Methoxy-4-hydroxy-5-polyprenylbenzoate. 3,4-Dihydroxy-5-polyprenylbenzoate + S-Adenosyl-L-methionine <=> 3-Methoxy-4-hydroxy-5-polyprenylbenzoate + S-Adenosyl-L-homocysteine (R08771, EC 2.1.1.114). Catalysed by polyprenyldihydroxybenzoate methyltransferase / 3-demethylubiquinol 3-O-methyltransferase: coq3 (141801028).
Step 4: 3-Methoxy-4-hydroxy-5-polyprenylbenzoate <=> 2-Polyprenyl-6-methoxyphenol. 3-Methoxy-4-hydroxy-5-polyprenylbenzoate <=> 2-Polyprenyl-6-methoxyphenol + CO2 (R08772, EC 4.1.1.130). Catalysed by 4-hydroxy-3-methoxy-5-polyprenylbenzoate decarboxylase: coq4 (141805100).
Step 5: 2-Polyprenyl-6-methoxyphenol <=> 2-Methoxy-6-all-trans-polyprenyl-1,4-benzoquinol. Reaction R13426.
Step 6: 2-Methoxy-6-all-trans-polyprenyl-1,4-benzoquinol <=> 5-Methoxy-2-methyl-3-(all-trans-polyprenyl)benzene-1,4-diol. S-Adenosyl-L-methionine + 2-Methoxy-6-all-trans-polyprenyl-1,4-benzoquinol <=> S-Adenosyl-L-homocysteine + 5-Methoxy-2-methyl-3-(all-trans-polyprenyl)benzene-1,4-diol (R09737, EC 2.1.1.201). Catalysed by 2-methoxy-6-polyprenyl-1,4-benzoquinol methylase: coq5 (141790560).
Step 7: 5-Methoxy-2-methyl-3-(all-trans-polyprenyl)benzene-1,4-diol => 2-Polyprenyl-3-methyl-6-methoxy-1,4-benzoquinone. Reaction R13456.
Step 8: 2-Polyprenyl-3-methyl-6-methoxy-1,4-benzoquinone <=> 2-Polyprenyl-3-methyl-5-hydroxy-6-methoxy-1,4-benzoquinone. 2-Polyprenyl-3-methyl-6-methoxy-1,4-benzoquinone + NADH + Oxygen <=> 2-Polyprenyl-3-methyl-5-hydroxy-6-methoxy-1,4-benzoquinone + NAD+ + H2O (R13408, EC 1.14.13.253). Catalysed by 3-demethoxyubiquinone 3-hydroxylase (NADH): coq7 (141807204).
Step 9: 2-Polyprenyl-3-methyl-5-hydroxy-6-methoxy-1,4-benzoquinone <=> Ubiquinone. 2-Polyprenyl-3-methyl-5-hydroxy-6-methoxy-1,4-benzoquinone + S-Adenosyl-L-methionine <=> Ubiquinone + S-Adenosyl-L-homocysteine (R08781, EC 2.1.1.64). Catalysed by polyprenyldihydroxybenzoate methyltransferase / 3-demethylubiquinol 3-O-methyltransferase: coq3.

[Pyrimidine degradation, uracil => beta-alanine, thymine => 3-aminoisobutanoate (module M00046, complete in this genome)]
Step 1: Uracil <=> 5,6-Dihydrouracil. 5,6-Dihydrouracil + NADP+ <=> Uracil + NADPH + H+ (R00978, EC 1.3.1.2). Catalysed by dihydropyrimidine dehydrogenase (NADP+): dpydb (141804931).
Step 2: 5,6-Dihydrouracil <=> 3-Ureidopropionate. 5,6-Dihydrouracil + H2O <=> 3-Ureidopropionate (R02269, EC 3.5.2.2). Catalysed by dihydropyrimidinase: dpys (141800674).
Step 3: 3-Ureidopropionate <=> beta-Alanine. 3-Ureidopropionate + H2O <=> beta-Alanine + CO2 + Ammonia (R00905, EC 3.5.1.6). Catalysed by beta-ureidopropionase: upb1 (141790674).
Step 4: New starting compound: Thymine <=> (R)-5,6-Dihydrothymine. (R)-5,6-Dihydrothymine + NADP+ <=> Thymine + NADPH + H+ (R01415, EC 1.3.1.2). Catalysed by dihydropyrimidine dehydrogenase (NADP+): dpydb.
Step 5: (R)-5,6-Dihydrothymine <=> (R)-3-Ureidoisobutyrate. (R)-5,6-Dihydrothymine + H2O <=> (R)-3-Ureidoisobutyrate (R03055, EC 3.5.2.2). Catalysed by dihydropyrimidinase: dpys.
Step 6: (R)-3-Ureidoisobutyrate <=> (R)-3-Amino-2-methylpropanoate. (R)-3-Ureidoisobutyrate + H2O <=> (R)-3-Amino-2-methylpropanoate + CO2 + Ammonia (R04666, EC 3.5.1.6). Catalysed by beta-ureidopropionase: upb1.

[Tetrahydrobiopterin biosynthesis, GTP => BH4 (module M00842, complete in this genome)]
Step 1: GTP <=> Formamidopyrimidine nucleoside triphosphate. GTP + H2O <=> Formamidopyrimidine nucleoside triphosphate (R00428, EC 3.5.4.16). Catalysed by GTP cyclohydrolase IA: gch2 (141785324), gch1 (141788030).
Step 2: Formamidopyrimidine nucleoside triphosphate <=> 2,5-Diaminopyrimidine nucleoside triphosphate. Formamidopyrimidine nucleoside triphosphate + H2O <=> 2,5-Diaminopyrimidine nucleoside triphosphate + Formate (R05046, EC 3.5.4.16). Catalysed by GTP cyclohydrolase IA: gch2, gch1.
Step 3: 2,5-Diaminopyrimidine nucleoside triphosphate <=> 2,5-Diamino-6-(5'-triphosphoryl-3',4'-trihydroxy-2'-oxopentyl)-amino-4-oxopyrimidine (R05048, EC 3.5.4.16). Catalysed by GTP cyclohydrolase IA: gch2, gch1.
Step 4: 2,5-Diamino-6-(5'-triphosphoryl-3',4'-trihydroxy-2'-oxopentyl)-amino-4-oxopyrimidine <=> 7,8-Dihydroneopterin 3'-triphosphate. 7,8-Dihydroneopterin 3'-triphosphate + H2O <=> 2,5-Diamino-6-(5'-triphosphoryl-3',4'-trihydroxy-2'-oxopentyl)-amino-4-oxopyrimidine (R04639, EC 3.5.4.16). Catalysed by GTP cyclohydrolase IA: gch2, gch1.
Step 5: 7,8-Dihydroneopterin 3'-triphosphate <=> 6-Pyruvoyltetrahydropterin. 7,8-Dihydroneopterin 3'-triphosphate <=> 6-Pyruvoyltetrahydropterin + Triphosphate (R04286, EC 4.2.3.12). Catalysed by 6-pyruvoyltetrahydropterin/6-carboxytetrahydropterin synthase: pts (141785083).
Step 6: 6-Pyruvoyltetrahydropterin <=> Tetrahydrobiopterin. Tetrahydrobiopterin + 2 NADP+ <=> 6-Pyruvoyltetrahydropterin + 2 NADPH + 2 H+ (R08208, EC 1.1.1.153). Catalysed by sepiapterin reductase: spra (141805394).

[CMP-Neu5Ac/Neu5Gc biosynthesis, animals, UDP-GlcNAc => CMP-Neu5Ac => CMP-Neu5Gc (module M00955, complete in this genome)]
Step 1: UDP-N-acetyl-alpha-D-glucosamine <=> N-Acetyl-D-mannosamine. UDP-N-acetyl-alpha-D-glucosamine + H2O <=> N-Acetyl-D-mannosamine + UDP (R00414, EC 3.2.1.183). Catalysed by bifunctional UDP-N-acetylglucosamine 2-epimerase / N-acetylmannosamine kinase: gne (141785182), 141787146.
Step 2: N-Acetyl-D-mannosamine <=> N-Acetyl-D-mannosamine 6-phosphate. ATP + N-Acetyl-D-mannosamine <=> ADP + N-Acetyl-D-mannosamine 6-phosphate (R02705, EC 2.7.1.60). Catalysed by bifunctional UDP-N-acetylglucosamine 2-epimerase / N-acetylmannosamine kinase: gne, 141787146.
Step 3: N-Acetyl-D-mannosamine 6-phosphate <=> N-Acetylneuraminate 9-phosphate. N-Acetylneuraminate 9-phosphate + Orthophosphate <=> N-Acetyl-D-mannosamine 6-phosphate + Phosphoenolpyruvate + H2O (R04435, EC 2.5.1.56, 2.5.1.57). Catalysed by sialic acid synthase: nansa (141787148), 141810802.
Step 4: N-Acetylneuraminate 9-phosphate <=> N-Acetylneuraminate. N-Acetylneuraminate 9-phosphate + H2O <=> N-Acetylneuraminate + Orthophosphate (R01805, EC 3.1.3.29). Catalysed by N-acylneuraminate-9-phosphatase: nanp (141795318).
Step 5: N-Acetylneuraminate <=> CMP-N-acetylneuraminate. CTP + N-Acetylneuraminate <=> Diphosphate + CMP-N-acetylneuraminate (R01117, EC 2.7.7.43). Catalysed by N-acylneuraminate/3-deoxy-D-glycero-D-galacto-nononate cytidylyltransferase: 141784534.
Step 6: CMP-N-acetylneuraminate <=> CMP-N-glycoloylneuraminate. CMP-N-acetylneuraminate + 2 Ferrocytochrome b5 + Oxygen + 2 H+ <=> CMP-N-glycoloylneuraminate + 2 Ferricytochrome b5 + H2O (R01115, EC 1.14.18.2). Catalysed by CMP-N-acetylneuraminate monooxygenase: cmah (141810706).

[NAD biosynthesis, tryptophan => quinolinate => NAD (module M00912, complete in this genome)]
Step 1: L-Tryptophan <=> L-Formylkynurenine. L-Tryptophan + Oxygen <=> L-Formylkynurenine (R00678, EC 1.13.11.11, 1.13.11.52). Catalysed by tryptophan 2,3-dioxygenase: tdo2a (141793608); indoleamine 2,3-dioxygenase: ido1 (141790511), 141795308.
Step 2: L-Formylkynurenine <=> L-Kynurenine. Reaction R01959.
Step 3: L-Kynurenine <=> 3-Hydroxy-L-kynurenine. Reaction R01960.
Step 4: 3-Hydroxy-L-kynurenine <=> 3-Hydroxyanthranilate. 3-Hydroxy-L-kynurenine + H2O <=> 3-Hydroxyanthranilate + L-Alanine (R02668, EC 3.7.1.3). Catalysed by kynureninase: kynu (141785858).
Step 5: 3-Hydroxyanthranilate <=> 2-Amino-3-carboxymuconate semialdehyde. 3-Hydroxyanthranilate + Oxygen <=> 2-Amino-3-carboxymuconate semialdehyde (R02665, EC 1.13.11.6). Catalysed by 3-hydroxyanthranilate 3,4-dioxygenase: haao (141794884).
Step 6: 2-Amino-3-carboxymuconate semialdehyde <=> Quinolinate. Quinolinate + H2O <=> 2-Amino-3-carboxymuconate semialdehyde (R04293). Non-enzymatic.
Step 7: Quinolinate <=> Nicotinate D-ribonucleotide. Nicotinate D-ribonucleotide + Diphosphate + CO2 <=> Quinolinate + 5-Phospho-alpha-D-ribose 1-diphosphate (R03348, EC 2.4.2.19). Catalysed by nicotinate-nucleotide pyrophosphorylase (carboxylating): 141784746.
Step 8: Nicotinate D-ribonucleotide <=> Deamino-NAD+. ATP + Nicotinate D-ribonucleotide <=> Diphosphate + Deamino-NAD+ (R03005, EC 2.7.7.1, 2.7.7.18). Catalysed by nicotinamide mononucleotide adenylyltransferase: nmnat1 (141799306), nmnat2 (141803956), nmnat3 (141804284).
Step 9: Deamino-NAD+ <=> NAD+. ATP + Deamino-NAD+ + L-Glutamine + H2O <=> AMP + Diphosphate + NAD+ + L-Glutamate (R00257, EC 6.3.5.1). Catalysed by NAD+ synthase (glutamine-hydrolysing): nadsyn1 (141788358).

[Urea cycle (module M00029, complete in this genome)]
Step 1: Ammonia <=> Carbamoyl phosphate. 2 ATP + Ammonia + CO2 + H2O <=> 2 ADP + Orthophosphate + Carbamoyl phosphate (R00149, EC 6.3.4.16). Catalysed by carbamoyl-phosphate synthase (ammonia): cps1 (141808080).
Step 2: Carbamoyl phosphate + L-Ornithine <=> L-Citrulline. Carbamoyl phosphate + L-Ornithine <=> Orthophosphate + L-Citrulline (R01398, EC 2.1.3.3). Catalysed by ornithine carbamoyltransferase: otc (141808292).
Step 3: L-Citrulline + L-Aspartate <=> N-(L-Arginino)succinate. ATP + L-Citrulline + L-Aspartate <=> AMP + Diphosphate + N-(L-Arginino)succinate (R01954, EC 6.3.4.5). Catalysed by argininosuccinate synthase: ass1 (141805390).
Step 4: N-(L-Arginino)succinate <=> L-Arginine + Fumarate. N-(L-Arginino)succinate <=> Fumarate + L-Arginine (R01086, EC 4.3.2.1). Catalysed by argininosuccinate lyase: asl (141791639).
Step 5: L-Arginine <=> L-Ornithine + Urea. L-Arginine + H2O <=> L-Ornithine + Urea (R00551, EC 3.5.3.1). Catalysed by arginase: arg1 (141785163), arg2 (141807097).

[Pyrimidine ribonucleotide biosynthesis, UMP => UDP/UTP,CDP/CTP (module M00052, complete in this genome)]
Step 1: UMP <=> UDP. ATP + UMP <=> ADP + UDP (R00158, EC 2.7.4.14). Catalysed by UMP-CMP kinase: cmpk1 (141803965).
Step 2: UDP <=> UTP. ATP + UDP <=> ADP + UTP (R00156, EC 2.7.4.6). Catalysed by nucleoside-diphosphate kinase: nme2a (141785041), nme7 (141788727), nme6 (141802099), nme4 (141809369), 141809679, nme3 (141810226).
Step 3: UTP <=> CTP. ATP + UTP + Ammonia <=> ADP + Orthophosphate + CTP (R00571, EC 6.3.4.2). Catalysed by CTP synthase: 141801212. Alternatively: ATP + UTP + L-Glutamine + H2O <=> ADP + Orthophosphate + CTP + L-Glutamate (R00573, EC 6.3.4.2). Catalysed by CTP synthase: 141801212.
Step 4: CTP <=> CDP. ATP + CDP <=> ADP + CTP (R00570, EC 2.7.4.6). Catalysed by nucleoside-diphosphate kinase: nme2a, nme7, nme6, nme4, 141809679, nme3.

[Tryptophan metabolism, tryptophan => kynurenine => 2-aminomuconate (module M00038, complete in this genome)]
Step 1: L-Tryptophan <=> L-Formylkynurenine. Reaction R00678 (tdo2a, ido1, 141795308), as in step 1 of module M00912.
Step 2: L-Formylkynurenine <=> L-Kynurenine. Reaction R01959.
Step 3: L-Kynurenine <=> 3-Hydroxy-L-kynurenine. Reaction R01960.
Step 4: 3-Hydroxy-L-kynurenine <=> 3-Hydroxyanthranilate. Reaction R02668 (kynu), as in step 4 of module M00912.
Step 5: 3-Hydroxyanthranilate <=> 2-Amino-3-carboxymuconate semialdehyde. Reaction R02665 (haao), as in step 5 of module M00912.
Step 6: 2-Amino-3-carboxymuconate semialdehyde <=> 2-Aminomuconate semialdehyde. 2-Amino-3-carboxymuconate semialdehyde <=> 2-Aminomuconate semialdehyde + CO2 (R04323, EC 4.1.1.45). Catalysed by aminocarboxymuconate-semialdehyde decarboxylase: acmsd (141808739).
Step 7: 2-Aminomuconate semialdehyde <=> 2-Aminomuconate. 2-Aminomuconate semialdehyde + NAD+ + H2O <=> 2-Aminomuconate + H+ + NADH (R03889, EC 1.2.1.32). Catalysed by aminomuconate-semialdehyde dehydrogenase: aldh8a1 (141802336).

[Catecholamine biosynthesis, tyrosine => dopamine => noradrenaline => adrenaline (module M00042, complete in this genome)]
Step 1: L-Tyrosine <=> 3,4-Dihydroxy-L-phenylalanine. L-Tyrosine + Oxygen <=> 3,4-Dihydroxy-L-phenylalanine + H2O (R00731, EC 1.14.18.1). Catalysed by tyrosinase: 141791201, tyr (141797501). Alternatively: Tetrahydrobiopterin + L-Tyrosine + Oxygen <=> 3,4-Dihydroxy-L-phenylalanine + Dihydrobiopterin + H2O (R01815, EC 1.14.16.2). Catalysed by tyrosine 3-monooxygenase: th (141796368), th2 (141810494).
Step 2: 3,4-Dihydroxy-L-phenylalanine <=> Dopamine. 3,4-Dihydroxy-L-phenylalanine <=> Dopamine + CO2 (R02080, EC 4.1.1.28). Catalysed by aromatic-L-amino-acid/L-tryptophan decarboxylase: ddc (141800891).
Step 3: Dopamine <=> L-Noradrenaline. Dopamine + 2 Ascorbate + Oxygen <=> L-Noradrenaline + 2 Monodehydroascorbate + H2O (R02535, EC 1.14.17.1). Catalysed by dopamine beta-monooxygenase: dbh (141805554).
Step 4: L-Noradrenaline <=> L-Adrenaline. S-Adenosyl-L-methionine + L-Noradrenaline <=> S-Adenosyl-L-homocysteine + L-Adrenaline (R02533, EC 2.1.1.28). Catalysed by phenylethanolamine N-methyltransferase: pnmt (141785539).

[Coenzyme A biosynthesis, pantothenate => CoA (module M00120, complete in this genome)]
Step 1: Pantothenate <=> D-4'-Phosphopantothenate. ATP + Pantothenate <=> ADP + D-4'-Phosphopantothenate (R03018, EC 2.7.1.33). Catalysed by type II pantothenate kinase: pank1a (141794961), pank2 (141806175).
Step 2: D-4'-Phosphopantothenate <=> (R)-4'-Phosphopantothenoyl-L-cysteine. ATP + D-4'-Phosphopantothenate + L-Cysteine <=> AMP + Diphosphate + (R)-4'-Phosphopantothenoyl-L-cysteine (R04230, EC 6.3.2.51). Catalysed by phosphopantothenate---cysteine ligase (ATP): ppcs (141796828).
Step 3: (R)-4'-Phosphopantothenoyl-L-cysteine <=> Pantetheine 4'-phosphate. (R)-4'-Phosphopantothenoyl-L-cysteine <=> Pantetheine 4'-phosphate + CO2 (R03269, EC 4.1.1.36). Catalysed by phosphopantothenoylcysteine decarboxylase: ppcdc (141796436).
Step 4: Pantetheine 4'-phosphate <=> Dephospho-CoA. ATP + Pantetheine 4'-phosphate <=> Diphosphate + Dephospho-CoA (R03035, EC 2.7.7.3). Catalysed by phosphopantetheine adenylyltransferase / dephospho-CoA kinase: coasy (141785656).
Step 5: Dephospho-CoA <=> CoA. ATP + Dephospho-CoA <=> ADP + CoA (R00130, EC 2.7.1.24). Catalysed by dephospho-CoA kinase: dcakd (141785116); phosphopantetheine adenylyltransferase / dephospho-CoA kinase: coasy.

[Sphingosine biosynthesis (module M00099, complete in this genome)]
Step 1: Palmitoyl-CoA <=> 3-Dehydrosphinganine. Palmitoyl-CoA + L-Serine <=> 3-Dehydrosphinganine + CoA + CO2 (R01281, EC 2.3.1.50). Catalysed by serine palmitoyltransferase: sptlc3 (141794691), sptlc2b (141802092), sptlc1 (141805381), 141806073.
Step 2: 3-Dehydrosphinganine <=> Sphinganine. Sphinganine + NADP+ <=> 3-Dehydrosphinganine + NADPH + H+ (R02978, EC 1.1.1.102). Catalysed by 3-dehydrosphinganine reductase: kdsr (141804067).
Step 3: Sphinganine <=> Dihydroceramide. Acyl-CoA + Sphinganine <=> CoA + Dihydroceramide (R06517, EC 2.3.1.291, 2.3.1.297, 2.3.1.298, 2.3.1.299). Catalysed by sphingoid base N-stearoyltransferase: cers1 (141788718); sphingoid base N-palmitoyltransferase: cers5 (141798003), 141799299, cers6 (141808607); very-long-chain ceramide synthase: 141789456, cers2b (141801174), cers2a (141803443), 141804508; very-long-chain ceramide synthase / ultra-long-chain ceramide synthase: cers3a (141788014), cers3b (141796656).
Step 4: Dihydroceramide <=> N-Acylsphingosine. Dihydroceramide + 2 Ferrocytochrome b5 + Oxygen + 2 H+ <=> N-Acylsphingosine + 2 Ferricytochrome b5 + 2 H2O (R06519, EC 1.14.19.17). Catalysed by sphingolipid 4-desaturase/C4-monooxygenase: degs1 (141795334), degs2 (141806250).
Step 5: N-Acylsphingosine <=> Sphingosine. N-Acylsphingosine + H2O <=> Fatty acid + Sphingosine (R01494, EC 3.5.1.23). Catalysed by alkaline ceramidase: acer1 (141789426), acer2 (141803129); acid ceramidase: asah1b (141805630); neutral ceramidase: asah2 (141785490).

[N-glycan precursor trimming (module M00073, complete in this genome)]
Step 1: (Glc)3 (GlcNAc)2 (Man)9 (Asn)1 <=> (Glc)2 (GlcNAc)2 (Man)9 (Asn)1. H2O + G00009 <=> beta-D-Glucose + G00171 (R05979, EC 3.2.1.106). Catalysed by mannosyl-oligosaccharide glucosidase: mogs (141787111).
Step 2: (Glc)2 (GlcNAc)2 (Man)9 (Asn)1 <=> (Glc)1 (GlcNAc)2 (Man)9 (Asn)1. H2O + G00171 <=> D-Glucose + G00010 (R05980, EC 3.2.1.207). Catalysed by mannosyl-oligosaccharide alpha-1,3-glucosidase: ganabb (141793394).
Step 3: (Glc)1 (GlcNAc)2 (Man)9 (Asn)1 <=> (GlcNAc)2 (Man)9 (Asn)1. H2O + G00010 <=> D-Glucose + G00011 (R05981, EC 3.2.1.207). Catalysed by mannosyl-oligosaccharide alpha-1,3-glucosidase: ganabb.
Step 4: (GlcNAc)2 (Man)9 (Asn)1 <=> (GlcNAc)2 (Man)8 (Asn)1. H2O + G00011 <=> D-Mannose + G10694 (R06722, EC 3.2.1.209). Catalysed by endoplasmic reticulum Man9GlcNAc2 1,2-alpha-mannosidase: man1b1b (141790165), man1b1a (141805409).
Step 5: (GlcNAc)2 (Man)8 (Asn)1 <=> (GlcNAc)2 (Man)5 (Asn)1. G10694 + 3 H2O <=> G00012 + 3 D-Mannose (R12479, EC 3.2.1.113). Catalysed by mannosyl-oligosaccharide alpha-1,2-mannosidase: 141800895, man1a1 (141801769), man1a2 (141808152).

[Keratan sulfate degradation (module M00079, complete in this genome)]
Step 1: Keratan sulfate <=> (Gal)2 (GlcNAc)2 (S)3. Reaction R07805.
Step 2: (Gal)2 (GlcNAc)2 (S)3 <=> (Gal)2 (GlcNAc)2 (S)2. G01945 + H2O <=> G01977 + Sulfate (R07806, EC 3.1.6.4). Catalysed by N-acetylgalactosamine-6-sulfatase: galns (141787639).
Step 3: (Gal)2 (GlcNAc)2 (S)2 <=> (Gal)1 (GlcNAc)2 (S)2. G01977 + H2O <=> G13073 + D-Galactose (R07807, EC 3.2.1.23). Catalysed by beta-galactosidase: glb1 (141805342).
Step 4: (Gal)1 (GlcNAc)2 (S)2 <=> (Gal)1 (GlcNAc)2 (S)1. G13073 + H2O <=> G13074 + Sulfate (R07808, EC 3.1.6.14). Catalysed by N-acetylglucosamine-6-sulfatase: gnsb, gnsa.
Step 5: (Gal)1 (GlcNAc)2 (S)1 <=> (Gal)1 (GlcNAc)1 (S)1. G13074 + H2O <=> G01391 + N-Acetyl-D-glucosamine (R07809, EC 3.2.1.52). Catalysed by hexosaminidase: hexa (141797106), hexb (141805216).
Alternative to steps 4-5: (Gal)1 (GlcNAc)2 (S)2 <=> (Gal)1 (GlcNAc)1 (S)1. G13073 + H2O <=> G01391 + N-Acetyl-D-glucosamine 6-sulfate (R07810, EC 3.2.1.52). Catalysed by hexosaminidase: hexa, hexb.

[Molybdenum cofactor biosynthesis, GTP => molybdenum cofactor (module M00880, complete in this genome)]
Step 1: GTP <=> (8S)-3',8-Cyclo-7,8-dihydroguanosine 5'-triphosphate. GTP + S-Adenosyl-L-methionine + Reduced acceptor <=> (8S)-3',8-Cyclo-7,8-dihydroguanosine 5'-triphosphate + 5'-Deoxyadenosine + L-Methionine + Acceptor (R09394, EC 4.1.99.22). Catalysed by GTP 3',8-cyclase / cyclic pyranopterin monophosphate synthase: mocs1 (141807004).
Step 2: (8S)-3',8-Cyclo-7,8-dihydroguanosine 5'-triphosphate <=> Precursor Z. (8S)-3',8-Cyclo-7,8-dihydroguanosine 5'-triphosphate + H2O <=> Precursor Z + Diphosphate (R11372, EC 4.6.1.17). Catalysed by GTP 3',8-cyclase / cyclic pyranopterin monophosphate synthase: mocs1.
Step 3: Precursor Z <=> Molybdopterin. Precursor Z + 2 Thiocarboxy-[sulfur-carrier protein] <=> Molybdopterin + 2 Sulfur-carrier protein (R09395, EC 2.8.1.12). Catalysed by molybdopterin synthase catalytic subunit: 141805582.
Step 4: Molybdopterin <=> Adenylated molybdopterin. ATP + Molybdopterin <=> Diphosphate + Adenylated molybdopterin (R09726, EC 2.7.7.75). Catalysed by gephyrin: gphnb (141801611), gphna (141806378).
Step 5: Adenylated molybdopterin <=> Molybdoenzyme molybdenum cofactor. Adenylated molybdopterin + Molybdate <=> Molybdoenzyme molybdenum cofactor + AMP + H2O (R09735, EC 2.10.1.1). Catalysed by gephyrin: gphnb, gphna.

[Guanine ribonucleotide degradation, GMP => Urate (module M00959, complete in this genome)]
Step 1: GMP <=> Guanosine. GMP + H2O <=> Guanosine + Orthophosphate (R01227, EC 3.1.3.5). Catalysed by 5'-nucleotidase: nt5m, nt5c2a, 141796754, 141801802, nt5c1aa, nt5c2b, nt5c2l1, 141806043; 5'-nucleotidase: nt5e.
Step 2: Guanosine <=> Guanine. Guanosine + Orthophosphate <=> Guanine + alpha-D-Ribose 1-phosphate (R02147, EC 2.4.2.1). Catalysed by purine-nucleoside phosphorylase: pnp4a, pnp6, pnp4b, pnp5b, pnp5a.
Step 3: Guanine <=> Xanthine. Guanine + H2O <=> Xanthine + Ammonia (R01676, EC 3.5.4.3). Catalysed by guanine deaminase: gda (141790730).
Step 4: Xanthine <=> Urate. Reaction R02103 (xdh), as in step 7 of module M00958. Alternatively: Reaction R02107 (xdh), as in step 7 of module M00958.

[C19-Steroid hormone biosynthesis, pregnenolone => testosterone => dihydrotestosterone (module M00976, complete in this genome)]
Step 1: Pregnenolone <=> 17alpha-Hydroxypregnenolone. Reaction R03783 (cyp17a1, cyp17a2), as in step 1 of module M00110.
Step 2: 17alpha-Hydroxypregnenolone <=> Dehydroepiandrosterone. Reaction R08517 (cyp17a1, cyp17a2), as in step 2 of module M00110.
Step 3: Dehydroepiandrosterone <=> Androstenedione. Reaction R01837 (hsd3b1), as in step 3 of module M00110.
Step 4: Androstenedione <=> Testosterone. Testosterone + NAD+ <=> Androstenedione + NADH + H+ (R01836, EC 1.1.1.239). Catalysed by 17beta-estradiol 17-dehydrogenase / 3alpha(17beta)-hydroxysteroid dehydrogenase (NAD+): hsd17b2 (141796963); 17beta-estradiol 17-dehydrogenase / 3alpha(17beta)-hydroxysteroid dehydrogenase (NAD+) / 3-oxoacyl-[acyl-carrier protein] reductase alpha subunit: hsd17b8 (141803140).
Step 5: Testosterone <=> Dihydrotestosterone. Dihydrotestosterone + NADP+ <=> Testosterone + NADPH + H+ (R02497, EC 1.3.1.22). Catalysed by 3-oxo-5-alpha-steroid 4-dehydrogenase 1: srd5a1 (141802996); 3-oxo-5-alpha-steroid 4-dehydrogenase 2: srd5a2b (141795438), 141808273; 3-oxo-5-alpha-steroid 4-dehydrogenase 3 / polyprenol reductase: srd5a3 (141789083).

[C21-Steroid hormone biosynthesis, progesterone => cortisol/cortisone (module M00109, complete in this genome)]
Step 1: Progesterone <=> 17alpha-Hydroxyprogesterone. Progesterone + [Reduced NADPH---hemoprotein reductase] + Oxygen <=> 17alpha-Hydroxyprogesterone + [Oxidized NADPH---hemoprotein reductase] + H2O (R02211, EC 1.14.14.19). Catalysed by steroid 17alpha-monooxygenase / 17alpha-hydroxyprogesterone deacetylase: cyp17a1, cyp17a2.
Step 2: 17alpha-Hydroxyprogesterone <=> 11-Deoxycortisol. 17alpha-Hydroxyprogesterone + [Reduced NADPH---hemoprotein reductase] + Oxygen <=> 11-Deoxycortisol + [Oxidized NADPH---hemoprotein reductase] + H2O (R03326, EC 1.14.14.16). Catalysed by steroid 21-monooxygenase: cyp21a2 (141801159).
Step 3: 11-Deoxycortisol <=> Cortisol. 11-Deoxycortisol + 2 Reduced ferredoxin + Oxygen + 2 H+ <=> Cortisol + 2 Oxidized ferredoxin + H2O (R02843, EC 1.14.15.4). Catalysed by steroid 11beta-monooxygenase: cyp11c1 (141800409).
Step 4: Cortisol <=> Cortisone. Cortisol + NADP+ <=> Cortisone + NADPH + H+ (R02836, EC 1.1.1.146). Catalysed by corticosteroid 11-beta-dehydrogenase isozyme 1: hsd11b1la (141788713).

[Thyroid hormone biosynthesis, tyrosine => triiodothyronine/thyroxine (module M00043, complete in this genome)]
Step 1: L-Tyrosine <=> 3-Iodo-L-tyrosine. Hydroiodic acid + 3-Iodo-L-tyrosine <=> Iodine + L-Tyrosine (R03539, EC 1.11.1.8). Catalysed by thyroid peroxidase: epx (141797008), tpo (141806882).
Step 2: 3-Iodo-L-tyrosine <=> 3,5-Diiodo-L-tyrosine. Hydroiodic acid + 3,5-Diiodo-L-tyrosine <=> 3-Iodo-L-tyrosine + Iodine (R03973, EC 1.11.1.8). Catalysed by thyroid peroxidase: epx, tpo.
Step 3: 3,5-Diiodo-L-tyrosine <=> Triiodothyronine. 3-Iodo-L-tyrosine + 3,5-Diiodo-L-tyrosine + Hydrogen peroxide <=> Triiodothyronine + Dehydroalanine + 2 H2O (R03953, EC 1.11.1.8). Catalysed by thyroid peroxidase: epx, tpo.
Step 4: From the product of step 2: 3,5-Diiodo-L-tyrosine <=> Thyroxine. 2 3,5-Diiodo-L-tyrosine + Hydrogen peroxide <=> Thyroxine + Dehydroalanine + 2 H2O (R03208, EC 1.11.1.8). Catalysed by thyroid peroxidase: epx, tpo.

[Methionine degradation (module M00035, complete in this genome)]
Step 1: L-Methionine <=> S-Adenosyl-L-methionine. Reaction R00177 (mat2ab, mat2b, mat1a, mat2al, mat2aa), as in step 1 of module M00034.
Step 2: S-Adenosyl-L-methionine <=> S-Adenosyl-L-homocysteine. S-Adenosyl-L-methionine + DNA cytosine <=> S-Adenosyl-L-homocysteine + 5-Methylcytosine in DNA (R04858, EC 2.1.1.37). Catalysed by DNA (cytosine-5)-methyltransferase 1: dnmt1 (141809305).
Step 3: S-Adenosyl-L-homocysteine <=> L-Homocysteine. S-Adenosyl-L-homocysteine + H2O <=> Adenosine + L-Homocysteine (R00192, EC 3.13.2.1). Catalysed by adenosylhomocysteinase: 141791219, 141796379, ahcy (141797391), ahcyl1 (141799049), ahcyl2b (141810476).
Step 4: L-Serine + L-Homocysteine <=> L-Cystathionine. L-Serine + L-Homocysteine <=> L-Cystathionine + H2O (R01290, EC 4.2.1.22). Catalysed by cystathionine beta-synthase: cbsa (141786031).

[Adenine ribonucleotide biosynthesis, IMP => ADP,ATP (module M00049, complete in this genome)]
Step 1: IMP <=> N6-(1,2-Dicarboxyethyl)-AMP. GTP + IMP + L-Aspartate <=> GDP + Orthophosphate + N6-(1,2-Dicarboxyethyl)-AMP (R01135, EC 6.3.4.4). Catalysed by adenylosuccinate synthase: adss2l (141792130), adss2 (141795342), adss1 (141806549).
Step 2: N6-(1,2-Dicarboxyethyl)-AMP <=> AMP. N6-(1,2-Dicarboxyethyl)-AMP <=> Fumarate + AMP (R01083, EC 4.3.2.2). Catalysed by adenylosuccinate lyase: adsl.
Step 3: AMP => ADP. ATP + AMP <=> 2 ADP (R00127, EC 2.7.4.3). Catalysed by adenylate kinase: ak6 (141790978). Alternatively: Nucleoside triphosphate + AMP <=> NDP + ADP (R00333, EC 2.7.4.10). Catalysed by nucleoside-triphosphate--adenylate kinase: ak3 (141805649).
Step 4: ADP <=> ATP. ATP + NDP <=> ADP + Nucleoside triphosphate (R00331, EC 2.7.4.6). Catalysed by nucleoside-diphosphate kinase: nme2a, nme7, nme6, nme4, 141809679, nme3.

[Inositol phosphate metabolism, PI=> PIP2 => Ins(1,4,5)P3 => Ins(1,3,4,5)P4 (module M00130, complete in this genome)]
Step 1: 1-Phosphatidyl-D-myo-inositol <=> 1-Phosphatidyl-1D-myo-inositol 4-phosphate. ATP + 1-Phosphatidyl-D-myo-inositol <=> ADP + 1-Phosphatidyl-1D-myo-inositol 4-phosphate (R03361, EC 2.7.1.67). Catalysed by phosphatidylinositol 4-kinase A: pi4kab (141790124), pi4kaa (141805186); phosphatidylinositol 4-kinase B: pi4kb (141801191), 141802819.
Step 2: 1-Phosphatidyl-1D-myo-inositol 4-phosphate <=> 1-Phosphatidyl-D-myo-inositol 4,5-bisphosphate. ATP + 1-Phosphatidyl-1D-myo-inositol 4-phosphate <=> ADP + 1-Phosphatidyl-D-myo-inositol 4,5-bisphosphate (R03469, EC 2.7.1.68). Catalysed by 1-phosphatidylinositol-4-phosphate 5-kinase: pip5k1ca (141788895), pip5k1bb (141789882), pip5k1ab (141800775), 141802916, 141804616, pip5k1ba (141805457); phosphatidylinositol-4-phosphate 5-kinase-like protein 1: 141790856, pip5kl1 (141805740).
Step 3: 1-Phosphatidyl-D-myo-inositol 4,5-bisphosphate <=> D-myo-Inositol 1,4,5-trisphosphate. 1-Phosphatidyl-D-myo-inositol 4,5-bisphosphate + H2O <=> D-myo-Inositol 1,4,5-trisphosphate + 1,2-Diacyl-sn-glycerol (R03435, EC 3.1.4.11). Catalysed by phosphatidylinositol phospholipase C, gamma-1: 141788695, plcg1 (141799015); phosphatidylinositol phospholipase C, delta: plcd3b (141784671), plcd4a (141786108), 141804766, plcd1a (141807346), plcd4b (141807944), plcd3a (141809229); phosphatidylinositol phospholipase C, beta: 141794781, plcb4b (141801558), plcb1l (141801775), plcb2 (141806098), plcb3 (141811298); phosphatidylinositol phospholipase C, gamma-2: 141797099; phosphatidylinositol phospholipase C, epsilon: plce1 (141785270); phosphatidylinositol phospholipase C, zeta: 141796775; phosphatidylinositol phospholipase C, eta: plch2b (141794671), plch1 (141797488), plch2a (141798950).
Step 4: D-myo-Inositol 1,4,5-trisphosphate <=> 1D-myo-Inositol 1,3,4,5-tetrakisphosphate. ATP + D-myo-Inositol 1,4,5-trisphosphate <=> ADP + 1D-myo-Inositol 1,3,4,5-tetrakisphosphate (R03433, EC 2.7.1.127). Catalysed by 1D-myo-inositol-triphosphate 3-kinase: itpkcb (141797620), 141801877, itpka (141806689).

[Glycosaminoglycan biosynthesis, linkage tetrasaccharide (module M00057, complete in this genome)]
Step 1: [Protein]-L-serine <=> (Xyl)1 (Ser)1. UDP-D-xylose + [Protein]-L-serine <=> UDP + G00154 (R05925, EC 2.4.2.26). Catalysed by protein xylosyltransferase: xylt1 (141799791), 141809175, xylt2 (141809928).
Step 2: (Xyl)1 (Ser)1 <=> (Gal)1 (Xyl)1 (Ser)1. UDP-D-galactose + G00154 <=> UDP + G00155 (R05926, EC 2.4.1.133). Catalysed by xylosylprotein 4-beta-galactosyltransferase: b4galt7 (141793878).
Step 3: (Gal)1 (Xyl)1 (Ser)1 <=> (Gal)2 (Xyl)1 (Ser)1. UDP-D-galactose + G00155 <=> UDP + G00156 (R05927, EC 2.4.1.134). Catalysed by galactosylxylosylprotein 3-beta-galactosyltransferase: b3galt6 (141794705).
Step 4: (Gal)2 (Xyl)1 (Ser)1 <=> (Gal)2 (GlcA)1 (Xyl)1 (Ser)1. UDP-D-glucuronate + G00156 <=> UDP + G00157 (R05928, EC 2.4.1.135). Catalysed by galactosylgalactosylxylosylprotein 3-beta-glucuronosyltransferase 3: b3gat3 (141784424).

[Melatonin biosynthesis, animals, tryptophan => serotonin => melatonin (module M00037, complete in this genome)]
Step 1: L-Tryptophan <=> 5-Hydroxy-L-tryptophan. Tetrahydrobiopterin + L-Tryptophan + Oxygen <=> 5-Hydroxy-L-tryptophan + Dihydrobiopterin + H2O (R01814, EC 1.14.16.4). Catalysed by tryptophan 5-monooxygenase: tph2 (141786652), tph1a (141796992).
Step 2: 5-Hydroxy-L-tryptophan <=> Serotonin. 5-Hydroxy-L-tryptophan <=> Serotonin + CO2 (R02701, EC 4.1.1.28). Catalysed by aromatic-L-amino-acid/L-tryptophan decarboxylase: ddc.
Step 3: Serotonin <=> N-Acetylserotonin. Acetyl-CoA + Serotonin <=> CoA + N-Acetylserotonin (R02911, EC 2.3.1.87). Catalysed by arylalkylamine N-acetyltransferase: aanat2 (141809108), 141809587, aanat1 (141809665).
Step 4: N-Acetylserotonin <=> Melatonin. S-Adenosyl-L-methionine + N-Acetylserotonin <=> S-Adenosyl-L-homocysteine + Melatonin (R03130, EC 2.1.1.4). Catalysed by acetylserotonin O-methyltransferase: asmt2 (141807107), asmt (141808508).

[Histidine degradation, histidine => N-formiminoglutamate => glutamate (module M00045, complete in this genome)]
Step 1: L-Histidine <=> Urocanate. L-Histidine <=> Urocanate + Ammonia (R01168, EC 4.3.1.3). Catalysed by histidine ammonia-lyase: hal (141796870).
